Pentose and glucuronate interconversions in Ligilactobacillus murinus ASF361
Subsystem of Lactobacillus murinus ASF361 (Tjmoutinho/Lactobacillus), a genome-scale metabolic model of Ligilactobacillus murinus ASF361. It holds 8 reactions and 8 genes.
The model file names no subsystems; reactions are grouped by the subsystem or pathway that their identifiers have in BiGG, VMH, KEGG or MetaCyc, so a group may be only a fragment of its pathway.

- L-ribulose-5-phosphate <=> D-Xylulose5-phosphate in the cytosol. L-ribulose-5-phosphate 4-epimerase (EC 5.1.3.4), encoded by 1235801_._4_._peg_._1489.
- Xylose <=> D-Lyxulose in the cytosol. D-xylose aldose-ketose-isomerase (EC 5.3.1.5), encoded by 1235801_._4_._peg_._1961.
- UTP + Glucose-1-phosphate <=> PPi + UDP-glucose in the cytosol. UTP:alpha-D-glucose-1-phosphate uridylyltransferase (EC 2.7.7.9), encoded by 1235801_._4_._peg_._1897.
- H2O + Digalacturonate <=> 2 D-Galacturonate in the cytosol. rxn05122 (EC 3.2.1.67), encoded by 1235801_._4_._peg_._721.
- L-ribulose-5-phosphate <=> L-Xylulose 5-phosphate in the cytosol. L-ribulose-5-phosphate 3-epimerase (EC 5.-.-.-, 5.1.3.1, 5.1.3.22), encoded by 1235801_._4_._peg_._1429.
- NADP + L-Lyxitol <=> NADPH + H+ + L-Arabinose in the cytosol. L-Arabitol:NADP+ 1-oxidoreductase (EC 1.1.1.21), encoded by 1235801_._4_._peg_._1169.
- L-Arabinose <=> L-Ribulose in the cytosol. L-Arabinose aldose-ketose-isomerase (EC 5.3.1.4), encoded by 1235801_._4_._peg_._907.
- L-Xylulose 1-phosphate <=> Glycerone-phosphate + Glycolaldehyde in the cytosol. L-xylulose 1-phosphate glycolaldehyde-lyase (glycerone-phosphate-forming) (EC 4.1.2.19), encoded by 1235801_._4_._peg_._1437.

Genes: 1235801_._4_._peg_._1489, 1235801_._4_._peg_._907, 1235801_._4_._peg_._1961, 1235801_._4_._peg_._1897, 1235801_._4_._peg_._721, 1235801_._4_._peg_._1429, 1235801_._4_._peg_._1169, 1235801_._4_._peg_._1437